Transport, peroxisomal in an organism or community that the file does not name
Subsystem of HepG2_ecModel_batch_MEM (SysBioChalmers/EnzymeConstrained_humanModels), a genome-scale metabolic model of an organism or community that the file does not name. It holds 80 reactions and 10 genes.
The model file names no subsystems; reactions are grouped by the subsystem or pathway that their identifiers have in BiGG, VMH, KEGG or MetaCyc, so a group may be only a fragment of its pathway.

- 25(R)TetraHCA-CoA [cytosol] → 25(R)TetraHCA-CoA [peroxisome]. HMR 1758, no gene assigned.
- 3,7,24THCA-CoA [cytosol] → 3,7,24THCA-CoA [peroxisome]. HMR 1759, no gene assigned.
- leukotriene E4 [cytosol] → leukotriene E4 [peroxisome]. HMR_1286, no gene assigned.
- (15Z)-tetracosenoyl-CoA [cytosol] → (15Z)-tetracosenoyl-CoA [peroxisome]. HMR_3020, encoded by ABCD1.
- hexacosenoyl-CoA [cytosol] → hexacosenoyl-CoA [peroxisome]. HMR 3023, encoded by ABCD1.
- AMP [peroxisome] + ATP [cytosol] → AMP [cytosol] + ATP [peroxisome]. HMR_3473, encoded by SLC25A17.
- D-alanine [cytosol] → D-alanine [peroxisome]. HMR_7646, encoded by SLC36A1.
- FADH2 [cytosol] → FADH2 [peroxisome]. HMR_7788, no gene assigned.
- lysine [cytosol] → lysine [peroxisome]. HMR_8016, no gene assigned.
- palmitate [peroxisome] → palmitate [cytosol]. HMR_9678, no gene assigned.
- H2O2 [cytosol] → H2O2 [peroxisome]. HMR_3947, no gene assigned.
- NADP+ [peroxisome] → NADP+ [cytosol]. HMR_7777, no gene assigned.
- NADPH [cytosol] → NADPH [peroxisome]. HMR_7779, no gene assigned.
- FADH2 [peroxisome] → FADH2 [cytosol]. (reversible), no gene assigned.
- H2O2 [peroxisome] → H2O2 [cytosol]. (reversible), no gene assigned.
- phytanoyl-CoA [cytosol] → phytanoyl-CoA [peroxisome]. HMR_3481, no gene assigned.
- phytanoyl-CoA [peroxisome] → phytanoyl-CoA [cytosol]. (reversible), no gene assigned.
- 4(R),8-dimethyl-nonanoyl-CoA [cytosol] → 4(R),8-dimethyl-nonanoyl-CoA [peroxisome]. HMR_3517, no gene assigned.
- 4(R),8-dimethyl-nonanoyl-CoA [peroxisome] → 4(R),8-dimethyl-nonanoyl-CoA [cytosol]. (reversible), no gene assigned.
- 3alpha,7alpha,12alpha-trihydroxy-5beta-cholestanate [cytosol] → 3alpha,7alpha,12alpha-trihydroxy-5beta-cholestanate [peroxisome]. HMR 1623, no gene assigned.
- 3alpha,7alpha,12alpha-trihydroxy-5beta-cholestanate [peroxisome] → 3alpha,7alpha,12alpha-trihydroxy-5beta-cholestanate [cytosol]. (reversible), no gene assigned.
- 3alpha,7alpha-dihydroxy-5beta-cholestanate [cytosol] + ATP [cytosol] + H2O [cytosol] → 3alpha,7alpha-dihydroxy-5beta-cholestanate [peroxisome] + ADP [cytosol] + Pi [cytosol]. HMR_1696, no gene assigned.
- 3alpha,7alpha-dihydroxy-5beta-cholestanate [peroxisome] + ADP [cytosol] + Pi [cytosol] → 3alpha,7alpha-dihydroxy-5beta-cholestanate [cytosol] + ATP [cytosol] + H2O [cytosol]. (reversible), no gene assigned.
- AKG [cytosol] + isocitrate [peroxisome] → AKG [peroxisome] + isocitrate [cytosol]. HMR_0713, encoded by HIF1A.
- isocitrate [cytosol] → isocitrate [peroxisome]. HMR_6986, no gene assigned.
- isocitrate [peroxisome] → isocitrate [cytosol]. (reversible), no gene assigned.
- leukotriene B4 [cytosol] → leukotriene B4 [peroxisome]. HMR 1104, no gene assigned.
- leukotriene B4 [peroxisome] → leukotriene B4 [cytosol]. (reversible), no gene assigned.
- 5-oxo-6-trans-LTB4 [cytosol] → 5-oxo-6-trans-LTB4 [peroxisome]. HMR_1144, no gene assigned.
- 5-oxo-6-trans-LTB4 [peroxisome] → 5-oxo-6-trans-LTB4 [cytosol]. (reversible), no gene assigned.
- 5-oxo-(6E)-12-epi-LTB4 [cytosol] → 5-oxo-(6E)-12-epi-LTB4 [peroxisome]. HMR_1188, no gene assigned.
- 5-oxo-(6E)-12-epi-LTB4 [peroxisome] → 5-oxo-(6E)-12-epi-LTB4 [cytosol]. (reversible), no gene assigned.
- 20-COOH-10,11-dihydro-LTB4 [cytosol] → 20-COOH-10,11-dihydro-LTB4 [peroxisome]. HMR 1242, no gene assigned.
- 20-COOH-10,11-dihydro-LTB4 [peroxisome] → 20-COOH-10,11-dihydro-LTB4 [cytosol]. (reversible), no gene assigned.
- (6Z,9Z,12Z,15Z,18Z)-tetracosapentaenoyl-CoA [cytosol] → (6Z,9Z,12Z,15Z,18Z)-tetracosapentaenoyl-CoA [peroxisome]. HMR_2407, encoded by ABCD1.
- (6Z,9Z,12Z,15Z,18Z)-tetracosapentaenoyl-CoA [peroxisome] → (6Z,9Z,12Z,15Z,18Z)-tetracosapentaenoyl-CoA [cytosol]. (reversible), encoded by ABCD1.
- (6Z,9Z,12Z,15Z,18Z,21Z)-tetracosahexaenoyl-CoA [cytosol] → (6Z,9Z,12Z,15Z,18Z,21Z)-tetracosahexaenoyl-CoA [peroxisome]. HMR_2509, encoded by ABCD1.
- (6Z,9Z,12Z,15Z,18Z,21Z)-tetracosahexaenoyl-CoA [peroxisome] → (6Z,9Z,12Z,15Z,18Z,21Z)-tetracosahexaenoyl-CoA [cytosol]. (reversible), encoded by ABCD1.
- EPA [cytosol] → EPA [peroxisome]. HMR_2575, no gene assigned.
- EPA [peroxisome] → EPA [cytosol]. (reversible), no gene assigned.
- H+ [cytosol] + L-lactate [cytosol] → H+ [peroxisome] + L-lactate [peroxisome]. HMR_3007, encoded by SLC16A1.
- H+ [peroxisome] + L-lactate [peroxisome] → H+ [cytosol] + L-lactate [cytosol]. (reversible), encoded by SLC16A1.
- tricosanoyl-CoA [cytosol] → tricosanoyl-CoA [peroxisome]. HMR 3018, encoded by ABCD1.
- tricosanoyl-CoA [peroxisome] → tricosanoyl-CoA [cytosol]. (reversible), encoded by ABCD1.
- tetracosanoyl-CoA [cytosol] → tetracosanoyl-CoA [peroxisome]. HMR_3019, encoded by ABCD1.
- tetracosanoyl-CoA [peroxisome] → tetracosanoyl-CoA [cytosol]. (reversible), encoded by ABCD1.
- 12,15,18,21-tetracosatetraenoyl-CoA [cytosol] → 12,15,18,21-tetracosatetraenoyl-CoA [peroxisome]. HMR 3021, encoded by ABCD1.
- 12,15,18,21-tetracosatetraenoyl-CoA [peroxisome] → 12,15,18,21-tetracosatetraenoyl-CoA [cytosol]. (reversible), encoded by ABCD1.
- hexacosanoyl-CoA [cytosol] → hexacosanoyl-CoA [peroxisome]. HMR_3022, encoded by ABCD1.
- hexacosanoyl-CoA [peroxisome] → hexacosanoyl-CoA [cytosol]. (reversible), encoded by ABCD1.
- (9Z,12Z,15Z,18Z,21Z)-tetracosapentaenoyl-CoA [cytosol] → (9Z,12Z,15Z,18Z,21Z)-tetracosapentaenoyl-CoA [peroxisome]. HMR_3024, encoded by ABCD1.
- (9Z,12Z,15Z,18Z,21Z)-tetracosapentaenoyl-CoA [peroxisome] → (9Z,12Z,15Z,18Z,21Z)-tetracosapentaenoyl-CoA [cytosol]. (reversible), encoded by ABCD1.
- (9Z,12Z,15Z,18Z)-tetracosatetraenoyl-CoA [cytosol] → (9Z,12Z,15Z,18Z)-tetracosatetraenoyl-CoA [peroxisome]. HMR_3025, encoded by ABCD1.
- (9Z,12Z,15Z,18Z)-tetracosatetraenoyl-CoA [peroxisome] → (9Z,12Z,15Z,18Z)-tetracosatetraenoyl-CoA [cytosol]. (reversible), encoded by ABCD1.
- sarcosine [cytosol] → sarcosine [peroxisome]. HMR_3850, no gene assigned.
- sarcosine [peroxisome] → sarcosine [cytosol]. (reversible), no gene assigned.
- DHAP [cytosol] → DHAP [peroxisome]. HMR_4393, no gene assigned.
- DHAP [peroxisome] → DHAP [cytosol]. (reversible), no gene assigned.
- serine [cytosol] → serine [peroxisome]. HMR_4468, no gene assigned.
- serine [peroxisome] → serine [cytosol]. (reversible), no gene assigned.
- H+ [cytosol] + pyruvate [cytosol] → H+ [peroxisome] + pyruvate [peroxisome]. HMR_4930, encoded by SLC16A6 or SLC16A3 or SLC16A1 or SLC16A4 or SLC16A5.
- H+ [peroxisome] + pyruvate [peroxisome] → H+ [cytosol] + pyruvate [cytosol]. (reversible), encoded by SLC16A6 or SLC16A3 or SLC16A1 or SLC16A4 or SLC16A5.
- Na+ [cytosol] + taurine [cytosol] → Na+ [peroxisome] + taurine [peroxisome]. HMR_5452, encoded by SLC6A6.
- Na+ [peroxisome] + taurine [peroxisome] → Na+ [cytosol] + taurine [cytosol]. (reversible), encoded by SLC6A6.
- spermine [cytosol] → spermine [peroxisome]. HMR_6928, no gene assigned.
- spermine [peroxisome] → spermine [cytosol]. (reversible), no gene assigned.
- acylglycerone-phosphate [cytosol] → acylglycerone-phosphate [peroxisome]. HMR_7590, no gene assigned.
- acylglycerone-phosphate [peroxisome] → acylglycerone-phosphate [cytosol]. (reversible), no gene assigned.
- alkyl-glycerone-3-phosphate [cytosol] → alkyl-glycerone-3-phosphate [peroxisome]. HMR_7596, no gene assigned.
- alkyl-glycerone-3-phosphate [peroxisome] → alkyl-glycerone-3-phosphate [cytosol]. (reversible), no gene assigned.
- D-aspartate [cytosol] → D-aspartate [peroxisome]. HMR_7640, no gene assigned.
- D-aspartate [peroxisome] → D-aspartate [cytosol]. (reversible), no gene assigned.
- glyoxalate [cytosol] → glyoxalate [peroxisome]. HMR_7707, no gene assigned.
- glyoxalate [peroxisome] → glyoxalate [cytosol]. (reversible), no gene assigned.
- O2- [cytosol] → O2- [peroxisome]. HMR_8414, no gene assigned.
- O2- [peroxisome] → O2- [cytosol]. (reversible), no gene assigned.
- ethanol [cytosol] → ethanol [peroxisome]. HMR_8756, no gene assigned.
- ethanol [peroxisome] → ethanol [cytosol]. (reversible), no gene assigned.
- acetyl-CoA [cytosol] → acetyl-CoA [peroxisome]. HMR 3106, no gene assigned.
- acetyl-CoA [peroxisome] → acetyl-CoA [cytosol]. (reversible), no gene assigned.